One subsystem of P2_A1 (Mvgnu/glyclact), a genome-scale metabolic model of an organism or community that the file does not name: 155 reactions and 113 genes.
The model file names no subsystems; reactions are grouped by the subsystem or pathway that their identifiers have in BiGG, VMH, KEGG or MetaCyc, so a group may be only a fragment of its pathway.

1. 2  hydroxymethyl phenol transport inout via proton symport
   2 Hydroxymethyl phenol [extracellular space] + H+ [extracellular space] ⇌ 2 Hydroxymethyl phenol [cytosol] + H+ [cytosol]
   MetaNetX MNXR94804

2. 2 Phosphoglycolate transport inout via proton symport
   2-Phosphoglycolate [extracellular space] + H+ [extracellular space] ⇌ 2-Phosphoglycolate [cytosol] + H+ [cytosol]
   MetaNetX MNXR94822

3. MNXR68734
   4-Hydroxy-benzyl alcohol [extracellular space] ⇌ 4-Hydroxy-benzyl alcohol [cytosol]

4. 4-hydroxy-L-threonine transport
   4-Hydroxy-L-threonine [extracellular space] ⇌ 4-Hydroxy-L-threonine [periplasm]
   Genes: JBDKMCIM_00372 or JBDKMCIM_00663 or JBDKMCIM_01780 or JBDKMCIM_04575
   MetaNetX MNXR95025

5. Acetoacetate transport (transport mechanism unknown - evidence from biolog data)
   Acetoacetate [extracellular space] ⇌ Acetoacetate [cytosol]

6. N-Acetyl-D-glucosamine transport via PEP:Pyr PTS
   N-Acetyl-D-glucosamine [extracellular space] + Phosphoenolpyruvate [cytosol] → N-Acetyl-D-glucosamine 6-phosphate [cytosol] + Pyruvate [cytosol]
   Genes: JBDKMCIM_00480 or (JBDKMCIM_01062 and JBDKMCIM_04202)
   MetaNetX MNXR95253

7. Galactose transport via PTS
   D-Galactose [extracellular space] + Phosphoenolpyruvate [cytosol] ⇌ D-Galactose 6-phosphate [cytosol] + Pyruvate [cytosol]
   Genes: JBDKMCIM_03598

8. Lactose transport via PEP:Pyr PTS
   Lactose [extracellular space] + Phosphoenolpyruvate [cytosol] ⇌ Lactose-6-phosphate [cytosol] + Pyruvate [cytosol]
   Genes: JBDKMCIM_03598
   MetaNetX MNXR101001

9. Dipeptide transport via ABC system ala-gln
   Ala-Gln [extracellular space] + ATP [cytosol] + H2O [cytosol] → ADP [cytosol] + Ala-Gln [cytosol] + H+ [cytosol] + Phosphate [cytosol]
   Genes: JBDKMCIM_02038

10. Dipeptide transport via ABC system ala-gly
   L-alanylglycine [extracellular space] + ATP [cytosol] + H2O [cytosol] → ADP [cytosol] + L-alanylglycine [cytosol] + H+ [cytosol] + Phosphate [cytosol]
   Genes: JBDKMCIM_02038

11. Dipeptide transport via ABC system ala-his
   Ala-His [extracellular space] + ATP [cytosol] + H2O [cytosol] → ADP [cytosol] + Ala-His [cytosol] + H+ [cytosol] + Phosphate [cytosol]
   Genes: JBDKMCIM_02038

12. Dipeptide transport via ABC system ala-leu
   Ala-Leu [extracellular space] + ATP [cytosol] + H2O [cytosol] → ADP [cytosol] + Ala-Leu [cytosol] + H+ [cytosol] + Phosphate [cytosol]
   Genes: JBDKMCIM_02038

13. Dipeptide transport via ABC system ala-thr
   Ala-L-Thr-L [extracellular space] + ATP [cytosol] + H2O [cytosol] → ADP [cytosol] + Ala-L-Thr-L [cytosol] + H+ [cytosol] + Phosphate [cytosol]
   Genes: JBDKMCIM_02038

14. L-alanine transport via ABC system
   L-Alanine [extracellular space] + ATP [cytosol] + H2O [cytosol] → ADP [cytosol] + L-Alanine [cytosol] + H+ [cytosol] + Phosphate [cytosol]
   Genes: JBDKMCIM_01816 or JBDKMCIM_03014
   MetaNetX MNXR95703

15. ARBT6Pt
   Arbutin 6-phosphate [extracellular space] ⇌ Arbutin 6-phosphate [cytosol]

16. Arbutin transport via PEPPyr PTS
   Arbutin [extracellular space] + Phosphoenolpyruvate [cytosol] → Arbutin 6-phosphate [cytosol] + Pyruvate [cytosol]
   Genes: JBDKMCIM_01062 and JBDKMCIM_04202
   Rhea 34943, 34944; MetaNetX MNXR95932

17. L-arabinose transport via ABC system, EC 3.6.3.17
   L-Arabinose [extracellular space] + ATP [cytosol] + H2O [cytosol] → ADP [cytosol] + L-Arabinose [cytosol] + H+ [cytosol] + Phosphate [cytosol]
   Genes: JBDKMCIM_01647 and JBDKMCIM_01648
   MetaNetX MNXR95935

18. L-arabinose transport via proton symport
   L-Arabinose [extracellular space] + H+ [extracellular space] → L-Arabinose [cytosol] + H+ [cytosol]
   Genes: JBDKMCIM_02177 or JBDKMCIM_04729
   MetaNetX MNXR95936

19. L-ascorbate transport via PEP:Pyr PTS
   L-Ascorbate [extracellular space] + Phosphoenolpyruvate [cytosol] → L-ascorbate-6-phosphate [cytosol] + Pyruvate [cytosol]
   Genes: JBDKMCIM_03996 and JBDKMCIM_03997

20. L-aspartate transport via ABC system, EC 3.6.3.21
   L-Aspartate [extracellular space] + ATP [cytosol] + H2O [cytosol] → ADP [cytosol] + L-Aspartate [cytosol] + H+ [cytosol] + Phosphate [cytosol]
   Genes: JBDKMCIM_01816 or JBDKMCIM_03014 or (JBDKMCIM_03014 and JBDKMCIM_03016)
   Rhea 29039, 29040; MetaNetX MNXR96103

21. R R  butanediol transport
   R R 2 3 Butanediol [cytosol] ⇌ R R 2 3 Butanediol [extracellular space]
   MetaNetX MNXR96329

22. Benzaldehyde transport
   Benzaldehyde [cytosol] ⇌ Benzaldehyde [extracellular space]

23. Calcium efflux  via ABC system, EC 3.6.3.8
   ATP [cytosol] + Calcium [cytosol] + H2O [cytosol] → ADP [cytosol] + Calcium [extracellular space] + H+ [cytosol] + Phosphate [cytosol]
   Genes: JBDKMCIM_00428
   Rhea 18105, 18106; MetaNetX MNXR96435

24. Cellobiose transport (transport mechanism unknown - evidence from biolog data)
   Cellobiose [extracellular space] ⇌ Cellobiose [cytosol]

25. Choline transport via ABC system
   ATP [cytosol] + Choline [extracellular space] + H2O [cytosol] → ADP [cytosol] + Choline [cytosol] + H+ [cytosol] + Phosphate [cytosol]
   Genes: JBDKMCIM_00497 or JBDKMCIM_02639
   Rhea 38715, 38716; MetaNetX MNXR96691

26. Cobalt transport via ABC system
   ATP [cytosol] + Co2+ [extracellular space] + H2O [cytosol] → ADP [cytosol] + Co2+ [cytosol] + H+ [cytosol] + Phosphate [cytosol]
   Genes: JBDKMCIM_03402
   Rhea 32779, 32780; MetaNetX MNXR96862

27. Chromate transport out via proton antiport
   Chromate [cytosol] + H+ [extracellular space] → Chromate [extracellular space] + H+ [cytosol]
   MetaNetX MNXR96913

28. L-cysteine transport via ABC system, EC 3.6.3.21
   ATP [cytosol] + L-Cysteine [extracellular space] + H2O [cytosol] → ADP [cytosol] + L-Cysteine [cytosol] + H+ [cytosol] + Phosphate [cytosol]
   Genes: JBDKMCIM_01816 or JBDKMCIM_03014 or (JBDKMCIM_03015 and JBDKMCIM_03016)
   Rhea 29783, 29784; MetaNetX MNXR97025

29. Major Facilitator(MFS) TCDB:2.A.1.14.6
   Chloride [extracellular space] ⇌ Chloride [cytosol]
   Rhea 29823, 29824; MetaNetX MNXR96797

30. Dodecanoate transport via proton symport
   Dodecanoate (n-C12:0) [periplasm] + H+ [periplasm] → Dodecanoate (n-C12:0) [cytosol] + H+ [cytosol]
   Genes: JBDKMCIM_04039
   MetaNetX MNXR97210

31. Dipeptide transport via ABC system  ala asp
   Ala L asp L [extracellular space] + ATP [cytosol] + H2O [cytosol] → ADP [cytosol] + Ala L asp L [cytosol] + H+ [cytosol] + Phosphate [cytosol]
   Genes: JBDKMCIM_00686 or JBDKMCIM_02038
   Rhea 37263, 37264; MetaNetX MNXR97467

32. Dipeptide transport via ABC system  gly glu
   ATP [cytosol] + Gly glu L [extracellular space] + H2O [cytosol] → ADP [cytosol] + Gly glu L [cytosol] + H+ [cytosol] + Phosphate [cytosol]
   Genes: JBDKMCIM_00686 or JBDKMCIM_02038
   MetaNetX MNXR97468

33. Dipeptide transport via ABC system  met ala
   ATP [cytosol] + H2O [cytosol] + Met L ala L C8H16N2O3S [extracellular space] → ADP [cytosol] + H+ [cytosol] + Met L ala L C8H16N2O3S [cytosol] + Phosphate [cytosol]
   Genes: JBDKMCIM_00686 or JBDKMCIM_02038
   MetaNetX MNXR97470

34. Dipeptide transport via ABC system  gly asp
   ATP [cytosol] + Gly asp L [extracellular space] + H2O [cytosol] → ADP [cytosol] + Gly asp L [cytosol] + H+ [cytosol] + Phosphate [cytosol]
   Genes: JBDKMCIM_00686 or JBDKMCIM_02038
   MetaNetX MNXR142734

35. Dipeptide transport via ABC system  gly pro L
   ATP [cytosol] + Gly pro L C7H12N2O3 [extracellular space] + H2O [cytosol] → ADP [cytosol] + Gly pro L C7H12N2O3 [cytosol] + H+ [cytosol] + Phosphate [cytosol]
   Genes: JBDKMCIM_00686 or JBDKMCIM_02038
   MetaNetX MNXR97472

36. Dipeptide transport via ABC system  cgly
   ATP [cytosol] + Cys Gly [extracellular space] + H2O [cytosol] → ADP [cytosol] + Cys Gly [cytosol] + H+ [cytosol] + Phosphate [cytosol]
   Genes: JBDKMCIM_00686 or JBDKMCIM_02038
   MetaNetX MNXR96656

37. Dipeptide transport via ABC system  ala glu
   Ala L glu L [extracellular space] + ATP [cytosol] + H2O [cytosol] → ADP [cytosol] + Ala L glu L [cytosol] + H+ [cytosol] + Phosphate [cytosol]
   Genes: JBDKMCIM_00686 or JBDKMCIM_02038
   MetaNetX MNXR97474

38. Dipeptide transport via ABC system  gly asn
   ATP [cytosol] + Gly asn L [extracellular space] + H2O [cytosol] → ADP [cytosol] + Gly asn L [cytosol] + H+ [cytosol] + Phosphate [cytosol]
   Genes: JBDKMCIM_00686 or JBDKMCIM_02038
   MetaNetX MNXR97479

39. 1-deoxy-d-xyluose transport
   1-deoxy-D-xylulose [extracellular space] ⇌ 1-deoxy-D-xylulose [periplasm]
   Genes: JBDKMCIM_00372 or JBDKMCIM_00663 or JBDKMCIM_01780 or JBDKMCIM_04575
   Rhea 28446, 28447; MetaNetX MNXR97833

40. Ethanesulfonate transport via ABC system
   ATP [cytosol] + Ethanesulfonate [extracellular space] + H2O [cytosol] → ADP [cytosol] + Ethanesulfonate [cytosol] + H+ [cytosol] + Phosphate [cytosol]
   MetaNetX MNXR97977

41. Iron (II) transport via ABC system
   ATP [cytosol] + Fe2+ [extracellular space] + H2O [cytosol] → ADP [cytosol] + Fe2+ [cytosol] + H+ [cytosol] + Phosphate [cytosol]
   Genes: JBDKMCIM_02152 or (JBDKMCIM_01234 and JBDKMCIM_02039)
   MetaNetX MNXR99504

42. Iron transport from ferric-dicitrate via ABC system
   ATP [cytosol] + Fe(III)dicitrate [extracellular space] + H2O [cytosol] → ADP [cytosol] + 2 Citrate [cytosol] + Iron (Fe3+) [cytosol] + H+ [cytosol] + Phosphate [cytosol]
   Genes: JBDKMCIM_02152

43. Citrate transport via acetate antiport
   Acetate [extracellular space] + Citrate [cytosol] → Acetate [cytosol] + Citrate [extracellular space]
   Genes: JBDKMCIM_04535
   MetaNetX MNXR96723

44. Ferric iron uptake, plasma membrane
   Iron (Fe3+) [extracellular space] ⇌ Iron (Fe3+) [cytosol]
   Genes: JBDKMCIM_03053 or (JBDKMCIM_03052 and JBDKMCIM_03053)
   Rhea 34971, 34972; MetaNetX MNXR99522

45. Iron (III) transport via ABC system, EC 3.6.3.30
   ATP [cytosol] + Iron (Fe3+) [extracellular space] + H2O [cytosol] → ADP [cytosol] + Iron (Fe3+) [cytosol] + H+ [cytosol] + Phosphate [cytosol]
   Genes: JBDKMCIM_01102
   Rhea 12332, 12333; MetaNetX MNXR99525

46. D-fructose transport via PEP:Pyr PTS
   D-Fructose [extracellular space] + Phosphoenolpyruvate [cytosol] → D-Fructose 1-phosphate [cytosol] + Pyruvate [cytosol]
   Genes: JBDKMCIM_02795 or JBDKMCIM_04327 or JBDKMCIM_04329 or (JBDKMCIM_01062 and JBDKMCIM_04202) or (JBDKMCIM_01062 and JBDKMCIM_04200 and JBDKMCIM_04202) or (JBDKMCIM_04327 and JBDKMCIM_04328 and JBDKMCIM_04329 and JBDKMCIM_04330)
   MetaNetX MNXR99661

47. D-galactonate transport via proton symport, reversible
   D-Galactonate [extracellular space] + H+ [extracellular space] → D-Galactonate [cytosol] + H+ [cytosol]
   Genes: JBDKMCIM_01161
   Rhea 29835, 29836; MetaNetX MNXR99960

48. D-galacturonate transport via proton symport, reversible
   D-Galacturonate [extracellular space] + H+ [extracellular space] → D-Galacturonate [cytosol] + H+ [cytosol]
   Genes: JBDKMCIM_03750
   MetaNetX MNXR100020

49. D galactose transport in via proton symport
   D-Galactose [extracellular space] + H+ [extracellular space] → D-Galactose [cytosol] + H+ [cytosol]
   Genes: JBDKMCIM_02177
   Rhea 29019, 29020; MetaNetX MNXR100026

50. D-glucosamine transport via PEP:Pyr PTS
   D-Glucosamine [extracellular space] + Phosphoenolpyruvate [cytosol] → D-Glucosamine 6-phosphate [cytosol] + Pyruvate [cytosol]
   Genes: JBDKMCIM_01062 and JBDKMCIM_04202
   MetaNetX MNXR100034

51. Gamma butyrobetaine transport in via ABC system
   ATP [cytosol] + Gamma-butyrobetaine [extracellular space] + H2O [cytosol] → ADP [cytosol] + Gamma-butyrobetaine [cytosol] + H+ [cytosol] + Phosphate [cytosol]
   Genes: JBDKMCIM_02639
   MetaNetX MNXR100052

52. D gluconate transport via proton symport
   D Gluconate [extracellular space] + H+ [extracellular space] → D Gluconate [cytosol] + H+ [cytosol]
   Genes: JBDKMCIM_00873
   Rhea 28831, 28832; MetaNetX MNXR100209

53. D-gluconate transport via proton symport, reversible
   D-Gluconate [extracellular space] + H+ [extracellular space] → D-Gluconate [cytosol] + H+ [cytosol]
   Genes: JBDKMCIM_00873
   Rhea 28831, 28832; MetaNetX MNXR100209

54. D-glucuronate transport via proton symport, reversible
   D-Glucuronate [extracellular space] + H+ [extracellular space] → D-Glucuronate [cytosol] + H+ [cytosol]
   Genes: JBDKMCIM_03750
   Rhea 28955, 28956; MetaNetX MNXR100234

55. D-glucose transport via ABC system, EC 3.6.3.17
   ATP [cytosol] + D-Glucose [extracellular space] + H2O [cytosol] → ADP [cytosol] + D-Glucose [cytosol] + H+ [cytosol] + Phosphate [cytosol]
   Genes: JBDKMCIM_01648 or (JBDKMCIM_01083 and JBDKMCIM_01648) or (JBDKMCIM_01083 and JBDKMCIM_01647 and JBDKMCIM_01648)
   MetaNetX MNXR100236

56. D-glucose transport via PEP:Pyr PTS
   D-Glucose [extracellular space] + Phosphoenolpyruvate [cytosol] → D-Glucose 6-phosphate [cytosol] + Pyruvate [cytosol]
   Genes: JBDKMCIM_00480 or JBDKMCIM_04327 or (JBDKMCIM_00480 and JBDKMCIM_01013) or (JBDKMCIM_00480 and JBDKMCIM_01062 and JBDKMCIM_04202)
   MetaNetX MNXR100237

57. L-glutamine transport via ABC system, EC 3.6.3.21
   ATP [cytosol] + L-Glutamine [extracellular space] + H2O [cytosol] → ADP [cytosol] + L-Glutamine [cytosol] + H+ [cytosol] + Phosphate [cytosol]
   Genes: JBDKMCIM_01816 or JBDKMCIM_03014 or (JBDKMCIM_01816 and JBDKMCIM_03014) or (JBDKMCIM_03014 and JBDKMCIM_03016 and JBDKMCIM_03818 and JBDKMCIM_03821)
   Rhea 29895, 29896; MetaNetX MNXR100258

58. L-glutamate transport via ABC system, EC 3.6.3.21
   ATP [cytosol] + L-Glutamate [extracellular space] + H2O [cytosol] → ADP [cytosol] + L-Glutamate [cytosol] + H+ [cytosol] + Phosphate [cytosol]
   Genes: JBDKMCIM_01816 or JBDKMCIM_03014 or (JBDKMCIM_03014 and JBDKMCIM_03016)
   Rhea 29035, 29036; MetaNetX MNXR100299

59. Na+/glutamate symport
   L-Glutamate [extracellular space] + Sodium [extracellular space] → L-Glutamate [cytosol] + Sodium [cytosol]
   Genes: JBDKMCIM_03356 or JBDKMCIM_03883
   Rhea 29031, 29032; MetaNetX MNXR100285

60. Glycerol 3 phosphate transport in via proton symport
   Glycerol 3-phosphate [extracellular space] + H+ [extracellular space] → Glycerol 3-phosphate [cytosol] + H+ [cytosol]
   Genes: JBDKMCIM_00861
   MetaNetX MNXR100309

61. Glycine betaine transport via ABC system
   ATP [cytosol] + Glycine betaine [extracellular space] + H2O [cytosol] → ADP [cytosol] + Glycine betaine [cytosol] + H+ [cytosol] + Phosphate [cytosol]
   Genes: JBDKMCIM_00016 or JBDKMCIM_00497 or JBDKMCIM_02639
   Rhea 32783, 32784; MetaNetX MNXR100314

62. Sn-Glycerol 3-phosphate transport via ABC system, EC 3.6.3.20
   ATP [cytosol] + Glycerol 3-phosphate [extracellular space] + H2O [cytosol] → ADP [cytosol] + Glycerol 3-phosphate [cytosol] + H+ [cytosol] + Phosphate [cytosol]
   Genes: JBDKMCIM_01648
   Rhea 21668, 21669; MetaNetX MNXR100320

63. Glycerol-3-phosphate : phosphate antiporter
   Glycerol 3-phosphate [extracellular space] + Phosphate [cytosol] → Glycerol 3-phosphate [cytosol] + Phosphate [extracellular space]
   Genes: JBDKMCIM_00861
   Rhea 29015, 29016; MetaNetX MNXR100321

64. Gly-Cys ABC transporters
   ATP [cytosol] + Gly-Cys [extracellular space] + H2O [cytosol] → ADP [cytosol] + Gly-Cys [cytosol] + Phosphate [cytosol]
   Genes: JBDKMCIM_02038

65. Dipeptide transport via ABC system gly-gln
   ATP [cytosol] + Gly-Gln [extracellular space] + H2O [cytosol] → ADP [cytosol] + Gly-Gln [cytosol] + H+ [cytosol] + Phosphate [cytosol]
   Genes: JBDKMCIM_02038

66. Tripeptide transport
   ATP [cytosol] + Glycine-glycine-glutamine tripeptide [extracellular space] + H2O [cytosol] → ADP [cytosol] + Glycine-glycine-glutamine tripeptide [cytosol] + H+ [cytosol] + Phosphate [cytosol]
   Genes: JBDKMCIM_02038

67. Gly-Leu ABC transporters
   ATP [cytosol] + Gly-Leu [extracellular space] + H2O [cytosol] → ADP [cytosol] + Gly-Leu [cytosol] + Phosphate [cytosol]
   Genes: JBDKMCIM_02038

68. Dipeptide transport via ABC system gly-met
   ATP [cytosol] + Gly-Met [extracellular space] + H2O [cytosol] → ADP [cytosol] + Gly-Met [cytosol] + H+ [cytosol] + Phosphate [cytosol]
   Genes: JBDKMCIM_02038

69. Gly-Phe ABC transporters
   ATP [cytosol] + Gly-Phe [extracellular space] + H2O [cytosol] → ADP [cytosol] + Gly-Phe [cytosol] + Phosphate [cytosol]
   Genes: JBDKMCIM_02038

70. Gly-Try ABC transporters
   ATP [cytosol] + Gly-Tyr [extracellular space] + H2O [cytosol] → ADP [cytosol] + Gly-Tyr [cytosol] + Phosphate [cytosol]
   Genes: JBDKMCIM_02038

71. Glycine transport via ABC system
   ATP [cytosol] + Glycine [periplasm] + H2O [cytosol] → ADP [cytosol] + Glycine [cytosol] + H+ [cytosol] + Phosphate [cytosol]
   Genes: JBDKMCIM_04832 and JBDKMCIM_04842 and JBDKMCIM_04843 and JBDKMCIM_04844
   MetaNetX MNXR100367

72. Glutathione transport
   ATP [cytosol] + Reduced glutathione [extracellular space] + H2O [cytosol] → ADP [cytosol] + Reduced glutathione [cytosol] + H+ [cytosol] + Phosphate [cytosol]
   Genes: JBDKMCIM_03015 and JBDKMCIM_03016

73. L-gulonate transport
   L-gulonate [extracellular space] ⇌ L-gulonate [periplasm]
   Genes: JBDKMCIM_00372 or JBDKMCIM_00663 or JBDKMCIM_01780 or JBDKMCIM_04575
   MetaNetX MNXR100474

74. H2s transport (diffusion)
   Hydrogen sulfide [cytosol] ⇌ Hydrogen sulfide [extracellular space]
   Genes: none (spontaneous)
   MetaNetX MNXR100494

75. Hexadecanoate transport via proton symport
   H+ [periplasm] + Hexadecanoate (n-C16:0) [periplasm] → H+ [cytosol] + Hexadecanoate (n-C16:0) [cytosol]
   Genes: JBDKMCIM_04037
   MetaNetX MNXR100583

76. Mercury transport
   Mercury charged 2 [extracellular space] ⇌ Mercury charged 2 [cytosol]
   Rhea 32815, 32816; MetaNetX MNXR100625

77. L-histidine transport via ABC system, EC 3.6.3.21
   ATP [cytosol] + H2O [cytosol] + L-Histidine [extracellular space] → ADP [cytosol] + H+ [cytosol] + L-Histidine [cytosol] + Phosphate [cytosol]
   Genes: JBDKMCIM_01816 or JBDKMCIM_02458 or JBDKMCIM_03014 or JBDKMCIM_03016
   Rhea 29891, 29892; MetaNetX MNXR100644

78. Ydroxyphenylacetate transport in via proton symporter
   4-Hydroxyphenylacetate [extracellular space] + H+ [extracellular space] → 4-Hydroxyphenylacetate [cytosol] + H+ [cytosol]
   Genes: JBDKMCIM_03624
   MetaNetX MNXR95020

79. Hydroquinone transport inout via proton symport
   H+ [extracellular space] + Hydroquinone [extracellular space] ⇌ H+ [cytosol] + Hydroquinone [cytosol]
   MetaNetX MNXR100703

80. L-isoleucine transport via ABC system
   ATP [cytosol] + H2O [cytosol] + L-Isoleucine [extracellular space] → ADP [cytosol] + H+ [cytosol] + L-Isoleucine [cytosol] + Phosphate [cytosol]
   Genes: JBDKMCIM_01816 or JBDKMCIM_03014
   Rhea 29819, 29820; MetaNetX MNXR100821

81. L isoleucine reversible transport via proton symport
   H+ [extracellular space] + L-Isoleucine [extracellular space] → H+ [cytosol] + L-Isoleucine [cytosol]
   Genes: JBDKMCIM_03526 or JBDKMCIM_04543
   MetaNetX MNXR100822

82. Inositol transport in via ABC transport
   ATP [cytosol] + H2O [cytosol] + Myo-Inositol [extracellular space] → ADP [cytosol] + H+ [cytosol] + Myo-Inositol [cytosol] + Phosphate [cytosol]
   Genes: JBDKMCIM_01102
   MetaNetX MNXR100846

83. Inositol transport in via proton symport
   H+ [extracellular space] + Myo-Inositol [extracellular space] → H+ [cytosol] + Myo-Inositol [cytosol]
   Genes: JBDKMCIM_00362 or JBDKMCIM_02177
   MetaNetX MNXR100841

84. Potassium transport via uniport (facilitated diffusion)
   Potassium [extracellular space] ⇌ Potassium [cytosol]
   Genes: JBDKMCIM_01756
   Rhea 29463, 29464; MetaNetX MNXR100950

85. Lactose transport via ABC system (import)
   ATP [cytosol] + H2O [cytosol] + Lactose [extracellular space] → ADP [cytosol] + H+ [cytosol] + Lactose [cytosol] + Phosphate [cytosol]
   Genes: JBDKMCIM_01648 or (JBDKMCIM_01081 and JBDKMCIM_01082 and JBDKMCIM_01084)
   MetaNetX MNXR101024

86. L-leucine transport via ABC system
   ATP [cytosol] + H2O [cytosol] + L-Leucine [extracellular space] → ADP [cytosol] + H+ [cytosol] + L-Leucine [cytosol] + Phosphate [cytosol]
   Genes: JBDKMCIM_01816 or JBDKMCIM_03014
   Rhea 29807, 29808; MetaNetX MNXR101054

87. L-leucine transport in via sodium symport
   L-Leucine [periplasm] + Sodium [periplasm] ⇌ L-Leucine [cytosol] + Sodium [cytosol]
   Genes: JBDKMCIM_00602
   Rhea 29263, 29264; MetaNetX MNXR101056

88. L leucine reversible transport via proton symport
   H+ [extracellular space] + L-Leucine [extracellular space] → H+ [cytosol] + L-Leucine [cytosol]
   Genes: JBDKMCIM_03526 or JBDKMCIM_04543
   MetaNetX MNXR101055

89. Tripeptide transport
   ATP [cytosol] + H2O [cytosol] + Lysine-glutamine-glycine tripeptide [extracellular space] → ADP [cytosol] + H+ [cytosol] + Lysine-glutamine-glycine tripeptide [cytosol] + Phosphate [cytosol]
   Genes: JBDKMCIM_02038

90. L lysine transport out via proton antiport reversible
   H+ [extracellular space] + L-Lysine [cytosol] → H+ [cytosol] + L-Lysine [extracellular space]
   Genes: JBDKMCIM_00648 or JBDKMCIM_01095
   MetaNetX MNXR101267

91. MALTHPabc
   ATP [cytosol] + H2O [cytosol] + Maltoheptaose [extracellular space] → ADP [cytosol] + H+ [cytosol] + Maltoheptaose [cytosol] + Phosphate [cytosol]
   Genes: JBDKMCIM_01083 and JBDKMCIM_01647 and JBDKMCIM_01648
   MetaNetX MNXR101352

92. Maltohexaose transport via ABC system
   ATP [cytosol] + H2O [cytosol] + Maltohexaose [extracellular space] → ADP [cytosol] + H+ [cytosol] + Maltohexaose [cytosol] + Phosphate [cytosol]
   Genes: JBDKMCIM_01641 and JBDKMCIM_01647 and JBDKMCIM_01648
   MetaNetX MNXR101353

93. Maltotriose transport via ABC system, EC 3.6.3
   ATP [cytosol] + H2O [cytosol] + Maltotriose [extracellular space] → ADP [cytosol] + H+ [cytosol] + Maltotriose [cytosol] + Phosphate [cytosol]
   Genes: JBDKMCIM_01641 and JBDKMCIM_01647 and JBDKMCIM_01648
   MetaNetX MNXR101358

94. Maltose transport via ABC system, EC 3.6.3.19
   ATP [cytosol] + H2O [cytosol] + Maltose [extracellular space] → ADP [cytosol] + H+ [cytosol] + Maltose [cytosol] + Phosphate [cytosol]
   Genes: JBDKMCIM_01641 or JBDKMCIM_01648 or (JBDKMCIM_01083 and JBDKMCIM_01648) or (JBDKMCIM_01647 and JBDKMCIM_01648) or (JBDKMCIM_01083 and JBDKMCIM_01647 and JBDKMCIM_01648) or (JBDKMCIM_03020 and JBDKMCIM_03021 and JBDKMCIM_03022)
   Rhea 22132, 22133; MetaNetX MNXR101362

95. Maltose transport via PEP:Pyr PTS
   Maltose [extracellular space] + Phosphoenolpyruvate [cytosol] → Maltose 6'-phosphate [cytosol] + Pyruvate [cytosol]
   Genes: (JBDKMCIM_00480 and JBDKMCIM_01013) or (JBDKMCIM_01062 and JBDKMCIM_04202)
   MetaNetX MNXR101363

96. MAN1P transport inout via proton symport
   H+ [extracellular space] + D-Mannose 1-phosphate [extracellular space] ⇌ H+ [cytosol] + D-Mannose 1-phosphate [cytosol]
   MetaNetX MNXR101377

97. D-mannose transport via PEP:Pyr PTS
   D-Mannose [extracellular space] + Phosphoenolpyruvate [cytosol] → D-Mannose 6-phosphate [cytosol] + Pyruvate [cytosol]
   Genes: JBDKMCIM_00480 or JBDKMCIM_04200 or JBDKMCIM_04327 or JBDKMCIM_04329 or (JBDKMCIM_01062 and JBDKMCIM_02795 and JBDKMCIM_04202) or (JBDKMCIM_04327 and JBDKMCIM_04328 and JBDKMCIM_04329 and JBDKMCIM_04330)
   MetaNetX MNXR101401

98. D-methionine transport via ABC system
   ATP [cytosol] + H2O [cytosol] + D-Methionine [extracellular space] → ADP [cytosol] + H+ [cytosol] + D-Methionine [cytosol] + Phosphate [cytosol]
   Genes: JBDKMCIM_01280 or JBDKMCIM_03816 or (JBDKMCIM_03814 and JBDKMCIM_03815 and JBDKMCIM_03816)
   Rhea 29767, 29768; MetaNetX MNXR101472

99. L-Methionine S-oxide transport via ABC system
   ATP [cytosol] + H2O [cytosol] + L-Methionine Sulfoxide [extracellular space] → ADP [cytosol] + H+ [cytosol] + L-Methionine Sulfoxide [cytosol] + Phosphate [cytosol]
   Genes: JBDKMCIM_03816

100. L-Methionine R-oxide transport via ABC system
   ATP [cytosol] + H2O [cytosol] + L-methionine-R-sulfoxide [extracellular space] → ADP [cytosol] + H+ [cytosol] + L-methionine-R-sulfoxide [cytosol] + Phosphate [cytosol]
   Genes: JBDKMCIM_03816

101. L methionine R oxide transport via ABC system
   ATP [cytosol] + H2O [cytosol] + L methionine R oxide [extracellular space] → ADP [cytosol] + H+ [cytosol] + L methionine R oxide [cytosol] + Phosphate [cytosol]
   Genes: JBDKMCIM_03814 and JBDKMCIM_03815 and JBDKMCIM_03816
   MetaNetX MNXR101487

102. L methionine S oxide transport via ABC system
   ATP [cytosol] + H2O [cytosol] + L Methionine S oxide [extracellular space] → ADP [cytosol] + H+ [cytosol] + L Methionine S oxide [cytosol] + Phosphate [cytosol]
   Genes: JBDKMCIM_03814 and JBDKMCIM_03815 and JBDKMCIM_03816
   MetaNetX MNXR101482

103. L-methionine transport via ABC system
   ATP [cytosol] + H2O [cytosol] + L-Methionine [extracellular space] → ADP [cytosol] + H+ [cytosol] + L-Methionine [cytosol] + Phosphate [cytosol]
   Genes: JBDKMCIM_01280 or JBDKMCIM_01816 or JBDKMCIM_03014 or (JBDKMCIM_01280 and JBDKMCIM_03816) or (JBDKMCIM_03814 and JBDKMCIM_03815 and JBDKMCIM_03816)
   Rhea 29779, 29780; MetaNetX MNXR101489

104. Magnesium transport in/out via permease (no H+)
   Magnesium [cytosol] ⇌ Magnesium [extracellular space]
   Genes: JBDKMCIM_03028
   Rhea 29827, 29828; MetaNetX MNXR101507

105. D-Mannitol 1-phosphate transport (transport mechanism unknown - evidence from biolog data)
   D-Mannitol 1-phosphate [extracellular space] ⇌ D-Mannitol 1-phosphate [cytosol]

106. Mannitol transport via PEP:Pyr PTS
   D-Mannitol [extracellular space] + Phosphoenolpyruvate [cytosol] → D-Mannitol 1-phosphate [cytosol] + Pyruvate [cytosol]
   Genes: JBDKMCIM_02789 or (JBDKMCIM_01062 and JBDKMCIM_04202)
   MetaNetX MNXR101677

107. Manganese transport via ABC system, EC 3.6.3.35
   ATP [cytosol] + H2O [cytosol] + Manganese [extracellular space] → ADP [cytosol] + H+ [cytosol] + Manganese [cytosol] + Phosphate [cytosol]
   Genes: JBDKMCIM_03211 or (JBDKMCIM_00947 and JBDKMCIM_00948) or (JBDKMCIM_00947 and JBDKMCIM_00949) or (JBDKMCIM_00947 and JBDKMCIM_00948 and JBDKMCIM_00949)
   Rhea 17365, 17366; MetaNetX MNXR101680

108. NADH: quinone oxidoreductas, NQR-type
   4 H+ [cytosol] + Sodium [cytosol] + NADH [cytosol] + Ubiquinone-8 [cytosol] → 3 H+ [periplasm] + Sodium [periplasm] + NAD+ [cytosol] + Ubiquinol-8 [cytosol]
   Genes: JBDKMCIM_00670 and JBDKMCIM_00671 and JBDKMCIM_00672 and JBDKMCIM_00673 and JBDKMCIM_00674 and JBDKMCIM_00675
   MetaNetX MNXR101878

109. Nickel transport via ABC system, EC 3.6.3.24
   ATP [cytosol] + H2O [cytosol] + Nickel [extracellular space] → ADP [cytosol] + H+ [cytosol] + Nickel [cytosol] + Phosphate [cytosol]
   Genes: JBDKMCIM_02639
   Rhea 15557, 15558; MetaNetX MNXR101959

110. Octadecanoate transport via proton symport
   H+ [periplasm] + Octadecanoate (n-C18:0) [periplasm] → H+ [cytosol] + Octadecanoate (n-C18:0) [cytosol]
   Genes: JBDKMCIM_04038
   MetaNetX MNXR102142

111. Octadecenoate transport via proton symport
   H+ [periplasm] + Octadecenoate (n-C18:1) [periplasm] → H+ [cytosol] + Octadecenoate (n-C18:1) [cytosol]
   Genes: JBDKMCIM_04038
   MetaNetX MNXR102143

112. PACt2r
   H+ [extracellular space] + Phenylacetic acid [extracellular space] → H+ [cytosol] + Phenylacetic acid [cytosol]
   MetaNetX MNXR102321

113. PIMEtr
   Pimelate [extracellular space] → Pimelate [cytosol]
   MetaNetX MNXR102846

114. Phosphate transport in/out via three Na+ symporter
   3 Sodium [extracellular space] + Phosphate [extracellular space] → 3 Sodium [cytosol] + Phosphate [cytosol]
   Genes: JBDKMCIM_02777
   MetaNetX MNXR102874

115. Propanoyl phosphate transport (transport mechanism unknown - evidence from biolog data)
   Propanoyl phosphate [extracellular space] ⇌ Propanoyl phosphate [cytosol]

116. L-proline transport via ABC system
   ATP [cytosol] + H2O [cytosol] + L-Proline [extracellular space] → ADP [cytosol] + H+ [cytosol] + Phosphate [cytosol] + L-Proline [cytosol]
   Genes: JBDKMCIM_00016 or JBDKMCIM_00497 or JBDKMCIM_01816 or JBDKMCIM_03014
   Rhea 29815, 29816; MetaNetX MNXR103210

117. Putrescine transport via ABC system, EC 3.6.3.31
   ATP [cytosol] + H2O [cytosol] + Putrescine [extracellular space] → ADP [cytosol] + H+ [cytosol] + Phosphate [cytosol] + Putrescine [cytosol]
   Genes: JBDKMCIM_00497 or JBDKMCIM_01102 or JBDKMCIM_03333 or JBDKMCIM_04171
   Rhea 29995, 29996; MetaNetX MNXR103338

118. Agmatine/putrescine antiporter (periplasm)
   Agmatine [periplasm] + Putrescine [cytosol] ⇌ Agmatine [cytosol] + Putrescine [periplasm]
   Genes: JBDKMCIM_00445
   MetaNetX MNXR95553

119. Raffinose transport in via proton symport
   H+ [extracellular space] + Raffinose [extracellular space] → H+ [cytosol] + Raffinose [cytosol]
   MetaNetX MNXR103416

120. L-rhamnose transport (ATP-dependent)
   ATP [cytosol] + H2O [cytosol] + L-Rhamnose [extracellular space] → ADP [cytosol] + H+ [cytosol] + Phosphate [cytosol] + L-Rhamnose [cytosol]
   Genes: JBDKMCIM_00685 and JBDKMCIM_00686
   MetaNetX MNXR104040

121. Nicotinamide riboside transport into periplasm
   N Ribosylnicotinamide [extracellular space] → N Ribosylnicotinamide [periplasm]
   Rhea 33163, 33164; MetaNetX MNXR104059

122. Nicotinamide riboside transport
   N Ribosylnicotinamide [periplasm] → N Ribosylnicotinamide [cytosol]
   Genes: JBDKMCIM_04794
   Rhea 33163, 33164; MetaNetX MNXR104059

123. Salicin transport via PEP:Pyr PTS
   Phosphoenolpyruvate [cytosol] + Salicin [extracellular space] → Pyruvate [cytosol] + Salicin 6-phosphate [cytosol]
   Genes: JBDKMCIM_01062 and JBDKMCIM_04202
   MetaNetX MNXR104266

124. Tripeptide transport
   ATP [cytosol] + H2O [cytosol] + Serine-glutamine-glycine tripeptide [extracellular space] → ADP [cytosol] + H+ [cytosol] + Phosphate [cytosol] + Serine-glutamine-glycine tripeptide [cytosol]
   Genes: JBDKMCIM_02038

125. SKMt2
   H+ [extracellular space] + Shikimate [extracellular space] → H+ [cytosol] + Shikimate [cytosol]
   Genes: JBDKMCIM_01348
   Rhea 28971, 28972; MetaNetX MNXR104393

126. Siderophore Mediated Iron Acquisition: Staphyloferrin A transport via ABC
   ATP [cytosol] + H2O [cytosol] + Iron bound extracellular staphyloferrin B [extracellular space] → ADP [cytosol] + Fe2+ [cytosol] + H+ [cytosol] + Phosphate [cytosol] + Staphyloferrin B [cytosol]
   Genes: JBDKMCIM_02152

127. STFRNBt
   Staphyloferrin B [cytosol] → Staphyloferrin B [extracellular space]
   Genes: JBDKMCIM_02425

128. Siderophore Mediated Iron Acquisition: Staphyloferrin B transport via ABC
   ATP [cytosol] + H2O [cytosol] + Iron bound extracellular staphyloferrin A [extracellular space] → ADP [cytosol] + Fe2+ [cytosol] + H+ [cytosol] + Phosphate [cytosol] + Staphyloferrin A [cytosol]

129. Siderophore Mediated Iron Acquisition: Staphyloferrin A export
   ATP [cytosol] + H2O [cytosol] + Staphyloferrin A [cytosol] → ADP [cytosol] + H+ [cytosol] + Phosphate [cytosol] + Staphyloferrin A [extracellular space]
   Genes: JBDKMCIM_02152

130. Sulfate transport in via proton symport
   H+ [extracellular space] + Sulfate [extracellular space] → H+ [cytosol] + Sulfate [cytosol]
   Genes: JBDKMCIM_00366
   Rhea 28574, 28575; MetaNetX MNXR104466

131. Spermidine transport via ABC system, EC 3.6.3.31
   ATP [cytosol] + H2O [cytosol] + Spermidine [extracellular space] → ADP [cytosol] + H+ [cytosol] + Phosphate [cytosol] + Spermidine [cytosol]
   Genes: JBDKMCIM_00497 or JBDKMCIM_01102 or JBDKMCIM_03333
   Rhea 29999, 30000; MetaNetX MNXR104494

132. Sucrose ABC transporter (periplasm)
   ATP [cytosol] + H2O [cytosol] + Sucrose [periplasm] → ADP [cytosol] + H+ [cytosol] + Phosphate [cytosol] + Sucrose [cytosol]
   Genes: JBDKMCIM_01083
   MetaNetX MNXR104639

133. Sucrose transport via PEP:Pyr PTS
   Phosphoenolpyruvate [cytosol] + Sucrose [extracellular space] → Pyruvate [cytosol] + Sucrose 6-phosphate [cytosol]
   Genes: (JBDKMCIM_01062 and JBDKMCIM_04202) or (JBDKMCIM_01062 and JBDKMCIM_02083 and JBDKMCIM_04202)
   MetaNetX MNXR104643

134. Sulfate transport via ABC system, EC 3.6.3.25
   ATP [cytosol] + H2O [cytosol] + Sulfate [extracellular space] → ADP [cytosol] + H+ [cytosol] + Phosphate [cytosol] + Sulfate [cytosol]
   Genes: JBDKMCIM_01102 or JBDKMCIM_04171
   Rhea 10192, 10193; MetaNetX MNXR104655

135. Sulfur diffusion
   Sulfur [extracellular space] ⇌ Sulfur [cytosol]
   Genes: none (spontaneous)
   MetaNetX MNXR138845

136. D-tartrate transport (transport mechanism unknown - evidence from biolog data)
   D-tartrate [extracellular space] ⇌ D-tartrate [cytosol]

137. Tartrate/succinate antiporter
   Succinate [cytosol] + L-tartrate [extracellular space] ⇌ Succinate [extracellular space] + L-tartrate [cytosol]
   Rhea 29259, 29260; MetaNetX MNXR104723

138. Taurine transport via ABC system, EC 3.6.3.36
   ATP [cytosol] + H2O [cytosol] + Taurine [extracellular space] → ADP [cytosol] + H+ [cytosol] + Phosphate [cytosol] + Taurine [cytosol]
   Genes: JBDKMCIM_04170 or JBDKMCIM_04171
   Rhea 14613, 14614; MetaNetX MNXR104732

139. Thymine transport inout via proton symport
   H+ [extracellular space] + Thymine [extracellular space] → H+ [cytosol] + Thymine [cytosol]
   MetaNetX MNXR104830

140. Trehalose  transport via ABC system
   ATP [cytosol] + H2O [cytosol] + Trehalose [extracellular space] → ADP [cytosol] + H+ [cytosol] + Phosphate [cytosol] + Trehalose [cytosol]
   Genes: JBDKMCIM_01083 and JBDKMCIM_01647 and JBDKMCIM_01648
   MetaNetX MNXR104930

141. Trehalose transport via PEP:Pyr PTS, EC 2.7.1.69
   Phosphoenolpyruvate [cytosol] + Trehalose [extracellular space] → Pyruvate [cytosol] + Alpha,alpha'-Trehalose 6-phosphate [cytosol]
   Genes: JBDKMCIM_01062 and JBDKMCIM_04202
   MetaNetX MNXR104931

142. Thiosulfate permease
   H+ [extracellular space] + Thiosulfate [extracellular space] → H+ [cytosol] + Thiosulfate [cytosol]
   Genes: JBDKMCIM_01742

143. Thiosulfate transport via ABC system, EC 3.6.3.25
   ATP [cytosol] + H2O [cytosol] + Thiosulfate [extracellular space] → ADP [cytosol] + H+ [cytosol] + Phosphate [cytosol] + Thiosulfate [cytosol]
   Genes: JBDKMCIM_04171
   Rhea 29871, 29872; MetaNetX MNXR104964

144. Tetradecanoate transport via proton symport
   H+ [periplasm] + Tetradecanoate (n-C14:0) [periplasm] → H+ [cytosol] + Tetradecanoate (n-C14:0) [cytosol]
   Genes: JBDKMCIM_04039
   MetaNetX MNXR104971

145. L-valine transport via ABC system
   ATP [cytosol] + H2O [cytosol] + L-Valine [extracellular space] → ADP [cytosol] + H+ [cytosol] + Phosphate [cytosol] + L-Valine [cytosol]
   Genes: JBDKMCIM_01816 or JBDKMCIM_03014
   Rhea 29803, 29804; MetaNetX MNXR105187

146. L valine reversible transport via proton symport
   H+ [extracellular space] + L-Valine [extracellular space] → H+ [cytosol] + L-Valine [cytosol]
   Genes: JBDKMCIM_03526 or JBDKMCIM_04543
   MetaNetX MNXR105188

147. Oligo-xylan ABC transport
   ATP [cytosol] + H2O [cytosol] + Xylan (4 backbone units, 1 glcur side chain) [extracellular space] → ADP [cytosol] + H+ [cytosol] + Phosphate [cytosol] + Xylan (4 backbone units, 1 glcur side chain) [cytosol]
   Genes: JBDKMCIM_00685 and JBDKMCIM_00686
   MetaNetX MNXR105251

148. Xylobiose ABC transport
   ATP [cytosol] + H2O [cytosol] + Xylobiose [extracellular space] → ADP [cytosol] + H+ [cytosol] + Phosphate [cytosol] + Xylobiose [cytosol]
   MetaNetX MNXR105252

149. D-xylose transport via ABC system
   ATP [cytosol] + H2O [cytosol] + D-Xylose [extracellular space] → ADP [cytosol] + H+ [cytosol] + Phosphate [cytosol] + D-Xylose [cytosol]
   Genes: JBDKMCIM_01452 or (JBDKMCIM_00685 and JBDKMCIM_00686)
   Rhea 29899, 29900; MetaNetX MNXR105268

150. D-xylose transport in via proton symport
   H+ [extracellular space] + D-Xylose [extracellular space] → H+ [cytosol] + D-Xylose [cytosol]
   Genes: JBDKMCIM_00362 or JBDKMCIM_02177
   Rhea 28959, 28960; MetaNetX MNXR105271

151. Zinc transport via ABC system, EC 3.6.3.5
   ATP [cytosol] + H2O [cytosol] + Zinc [extracellular space] → ADP [cytosol] + H+ [cytosol] + Phosphate [cytosol] + Zinc [cytosol]
   Genes: JBDKMCIM_04824 or (JBDKMCIM_01937 and JBDKMCIM_04824)
   Rhea 29795, 29796; MetaNetX MNXR105281

152. Acetoin transport via ABC system
   R Acetoin [extracellular space] + ATP [cytosol] + H2O [cytosol] → R Acetoin [cytosol] + ADP [cytosol] + H+ [cytosol] + Phosphate [cytosol]
   Genes: JBDKMCIM_02360 or (JBDKMCIM_02359 and JBDKMCIM_02360)
   MetaNetX MNXR95424

153. Acetoin efflux  via ABC system
   R Acetoin [cytosol] + ATP [cytosol] + H2O [cytosol] → R Acetoin [extracellular space] + ADP [cytosol] + H+ [cytosol] + Phosphate [cytosol]
   Genes: JBDKMCIM_02359 and JBDKMCIM_02360
   MetaNetX MNXR95425

154. D-ribose transport via ABC system, EC 3.6.3.17
   ATP [cytosol] + H2O [cytosol] + D-Ribose [extracellular space] → ADP [cytosol] + H+ [cytosol] + Phosphate [cytosol] + D-Ribose [cytosol]
   Genes: JBDKMCIM_01453 or JBDKMCIM_01648 or (JBDKMCIM_01083 and JBDKMCIM_01648) or (JBDKMCIM_01454 and JBDKMCIM_02025) or (JBDKMCIM_03238 and JBDKMCIM_04824) or (JBDKMCIM_01083 and JBDKMCIM_01647 and JBDKMCIM_01648) or (JBDKMCIM_01452 and JBDKMCIM_02024 and JBDKMCIM_03237) or (JBDKMCIM_02025 and JBDKMCIM_03238 and JBDKMCIM_04325) or (JBDKMCIM_02024 and JBDKMCIM_02025 and JBDKMCIM_02026 and JBDKMCIM_03916)
   Rhea 29903, 29904; MetaNetX MNXR104034

155. D ribose transport out via ABC system
   ATP [cytosol] + H2O [cytosol] + D-Ribose [cytosol] → ADP [cytosol] + H+ [cytosol] + Phosphate [cytosol] + D-Ribose [extracellular space]
   Genes: JBDKMCIM_02024 and JBDKMCIM_02025 and JBDKMCIM_02026 and JBDKMCIM_03916
   Rhea 29903, 29904; MetaNetX MNXR104035

Genes: JBDKMCIM_00372, JBDKMCIM_00663, JBDKMCIM_01780, JBDKMCIM_04575, JBDKMCIM_00480, JBDKMCIM_01062, JBDKMCIM_04202, JBDKMCIM_02360, JBDKMCIM_02359, JBDKMCIM_00445, JBDKMCIM_02038, JBDKMCIM_01816, JBDKMCIM_03014, JBDKMCIM_01647, JBDKMCIM_01648, JBDKMCIM_02177, JBDKMCIM_04729, JBDKMCIM_03996, JBDKMCIM_03997, JBDKMCIM_03016, JBDKMCIM_00428, JBDKMCIM_00497, JBDKMCIM_02639, JBDKMCIM_04535, JBDKMCIM_03402, JBDKMCIM_03015, JBDKMCIM_04039, JBDKMCIM_00686, JBDKMCIM_02152, JBDKMCIM_01234, JBDKMCIM_02039, JBDKMCIM_01102, JBDKMCIM_03053, JBDKMCIM_03052, JBDKMCIM_02795, JBDKMCIM_04327, JBDKMCIM_04329, JBDKMCIM_04200, JBDKMCIM_04328, JBDKMCIM_04330, JBDKMCIM_01161, JBDKMCIM_03750, JBDKMCIM_03598, JBDKMCIM_00873, JBDKMCIM_01083, JBDKMCIM_01013, JBDKMCIM_03818, JBDKMCIM_03821, JBDKMCIM_03356, JBDKMCIM_03883, JBDKMCIM_00861, JBDKMCIM_00016, JBDKMCIM_04832, JBDKMCIM_04842, JBDKMCIM_04843, JBDKMCIM_04844, JBDKMCIM_04037, JBDKMCIM_02458, JBDKMCIM_03624, JBDKMCIM_03526, JBDKMCIM_04543, JBDKMCIM_00362, JBDKMCIM_01756, JBDKMCIM_01081, JBDKMCIM_01082, JBDKMCIM_01084, JBDKMCIM_00602, JBDKMCIM_00648, JBDKMCIM_01095, JBDKMCIM_01641, JBDKMCIM_03020, JBDKMCIM_03021, JBDKMCIM_03022, JBDKMCIM_01280, JBDKMCIM_03816, JBDKMCIM_03814, JBDKMCIM_03815, JBDKMCIM_03028, JBDKMCIM_02789, JBDKMCIM_03211, JBDKMCIM_00947, JBDKMCIM_00948, JBDKMCIM_00949, JBDKMCIM_00670, JBDKMCIM_00671, JBDKMCIM_00672, JBDKMCIM_00673, JBDKMCIM_00674, JBDKMCIM_00675, JBDKMCIM_04038, JBDKMCIM_02777, JBDKMCIM_03333, JBDKMCIM_04171, JBDKMCIM_01453, JBDKMCIM_01454, JBDKMCIM_02025, JBDKMCIM_03238, JBDKMCIM_04824, JBDKMCIM_01452, JBDKMCIM_02024, JBDKMCIM_03237, JBDKMCIM_04325, JBDKMCIM_02026, JBDKMCIM_03916, JBDKMCIM_00685, JBDKMCIM_04794, JBDKMCIM_01348, JBDKMCIM_00366, JBDKMCIM_02425, JBDKMCIM_02083, JBDKMCIM_04170, JBDKMCIM_01742, JBDKMCIM_01937

Subsystem: Transport